One subsystem of AGORA2 Escherichia coli P0305260 5, a genome-scale metabolic model of Escherichia coli P0305260 5, version 2.01: 191 reactions and 27 genes (part 1 of 2).

reaction | equation | compartment | EC | gene rule | PMID
14-methyl-hexa-decanoyl-ACP[acyl-carrier-protein] transferase | 14-methyl-hexa-decanoyl-ACP + CoA ⇌ acyl carrier protein + fa12coa,Anteiso-C17:0 CoA Anteisoheptadecanoyl-CoA | cytosol | 2.3.1.180 | ECP03052605_RS06370 | -
2-methylbutanoyl-CoA[acyl-carrier-protein] transferase | 2-methylbutanoyl-CoA(4-) + acyl carrier protein ⇌ 2-methylbutanoyl-ACP,2-methylbutyryl-ACP + CoA | cytosol | 2.3.1.180 | ECP03052605_RS06370 | -
12-methyl-tetra-decanoyl-ACP[acyl-carrier-protein] transferase | 12-methyl-tetra-decanoyl-ACP + CoA ⇌ acyl carrier protein + fa4coa,Anteiso-C15:0 CoA Anteisopentadecanoyl-CoA | cytosol | 2.3.1.180 | ECP03052605_RS06370 | -
2-methylpropionyl-CoA[acyl-carrier-protein] transferase | acyl carrier protein + isobutyryl-CoA(4-) ⇌ 2-methylpropionyl-ACP,isobutyryl-ACP + CoA | cytosol | 2.3.1.180 | ECP03052605_RS06370 | -
14-methyl-pentadecanoyl-ACP[acyl-carrier-protein] transferase | 14-methyl-pentadecanoyl-ACP + CoA ⇌ acyl carrier protein + fa6coa,Iso-C16:0 CoA Isohexadecanoyl-CoA | cytosol | 2.3.1.180 | ECP03052605_RS06370 | -
15-methyl-hexa-decanoyl-ACP[acyl-carrier-protein] transferase | 15-methyl-hexa-decanoyl-ACP + CoA ⇌ acyl carrier protein + fa11coa, Iso-C17:0 CoA Isoheptadecanoyl-CoA | cytosol | 2.3.1.180 | ECP03052605_RS06370 | -
13-methyl-tetra-decanoyl-ACP[acyl-carrier-protein] transferase | 13-methyl-tetra-decanoyl-ACP + CoA ⇌ acyl carrier protein + fa3coa,Iso-C15:0 CoA Isopentadecanoyl-CoA | cytosol | 2.3.1.180 | ECP03052605_RS06370 | -
12-methyl-tridecanoyl-ACP[acyl-carrier-protein] transferase | 12-methyl-tridecanoyl-ACP + CoA ⇌ acyl carrier protein + fa1coa,Iso-C14:0 CoA Isotetradecanoyl-CoA | cytosol | 2.3.1.180 | ECP03052605_RS06370 | -
3-methylbutanoyl-CoA[acyl-carrier-protein] transferase | acyl carrier protein + Isovaleryl-CoA ⇌ 3-methylbutanoyl-ACP,isovaleryl-ACP + CoA | cytosol | 2.3.1.180 | ECP03052605_RS06370 | -
hexadecanoyl-ACP[acyl-carrier-protein] transferase | CoA + Palmitoyl-ACP (n-C16:0ACP) ⇌ acyl carrier protein + Palmitoyl-CoA (n-C16:0CoA) | cytosol | 2.3.1.180 | ECP03052605_RS06370 | -
stearyl-ACP[acyl-carrier-protein] transferase | CoA + Octadecanoyl-ACP (n-C18:0ACP) ⇌ acyl carrier protein + Stearoyl-CoA (n-C18:0CoA) | cytosol | 2.3.1.180 | ECP03052605_RS06370 | -
tetradecanoyl-ACP[acyl-carrier-protein] transferase | CoA + Myristoyl-ACP (n-C14:0ACP) ⇌ acyl carrier protein + Tetradecanoyl-CoA (n-C14:0CoA) | cytosol | 2.3.1.180 | ECP03052605_RS06370 | -
myristoyl-1-acylglycerol-3-phosphate O-acyltransferase | 1-tetradecanoyl-sn-glycerol 3-phosphate + Tetradecanoyl-CoA (n-C14:0CoA) → CoA + 1,2-ditetradecanoyl-sn-glycerol 3-phosphate | cytosol | 2.3.1.51 | ECP03052605_RS16195 | -
CDP-diacylglycerol synthetase (n-C14:0) | CTP + H+ + 1,2-ditetradecanoyl-sn-glycerol 3-phosphate → CDP-1,2-ditetradecanoylglycerol + Diphosphate | cytosol | 2.7.7.41 | ECP03052605_RS00830 | -
CDP-Diacylglycerol pyrophostatase (n-C14:0) | CDP-1,2-ditetradecanoylglycerol + H2O → CMP + 2 H+ + 1,2-ditetradecanoyl-sn-glycerol 3-phosphate | cytosol | 3.6.1.26 | ECP03052605_RS21025 | -
Phosphatidylglycerol synthase (n-C14:0) | CDP-1,2-ditetradecanoylglycerol + Glycerol 3-phosphate → CMP + H+ + Phosphatidylglycerophosphate (ditetradecanoyl, n-C14:0) | cytosol | 2.7.8.5 | ECP03052605_RS10690 | -
phosphatidylglycerol phosphate phosphatase (n-C14:0) | H2O + Phosphatidylglycerophosphate (ditetradecanoyl, n-C14:0) → Phosphatidylglycerol (ditetradecanoyl, n-C14:0) + phosphate | cytosol | 3.1.3.27 | ECP03052605_RS02520 or ECP03052605_RS07300 | -
myristoyl-cardiolipin synthase | 2 Phosphatidylglycerol (ditetradecanoyl, n-C14:0) ⇌ cardiolipin (tetratetradecanoyl, n-C14:0) + Glycerol | cytosol | 2.7.8.- | ECP03052605_RS07070 or ECP03052605_RS04460 | -
palmitoyl-cardiolipin synthase | 2 Phosphatidylglycerol (dihexadecanoyl, n-C16:0) ⇌ cardiolipin (tetrahexadecanoyl, n-C16:0) + Glycerol | cytosol | 2.7.8.- | ECP03052605_RS04460 or ECP03052605_RS07070 | -
stearoyl-cardiolipin synthase | 2 Phosphatidylglycerol (dioctadecanoyl, n-C18:0) ⇌ cardiolipin (tetraoctadecanoyl, n-C18:0) + Glycerol | cytosol | 2.7.8.- | ECP03052605_RS04460 or ECP03052605_RS07070 | -
anteisopentadecanoyl-cardiolipin synthase | 2 Phosphatidylglycerol (12-methyl-tetradecanoyl, anteiso-C15) ⇌ cardiolipin (12-methyl-tetradecanoyl, anteiso-C15) + Glycerol | cytosol | 2.7.8.- | ECP03052605_RS07070 or ECP03052605_RS04460 | -
anteisoheptadecanoyl-cardiolipin synthase | 2 Phosphatidylglycerol (14-methyl-hexadecanoyl, anteiso-C17) ⇌ cardiolipin (14-methyl-hexadecanoyl, anteiso-C17) + Glycerol | cytosol | 2.7.8.- | ECP03052605_RS04460 or ECP03052605_RS07070 | -
isotetradecanoyl-cardiolipin synthase | 2 Phosphatidylglycerol (12-methyltridecanoyl, iso-C14) ⇌ cardiolipin (12-methyl-tridecanoyl, iso-C14) + Glycerol | cytosol | 2.7.8.- | ECP03052605_RS04460 or ECP03052605_RS07070 | -
isopentadecanoyl-cardiolipin synthase | 2 Phosphatidylglycerol (13-methyltetradecanoyl, iso-C15) ⇌ cardiolipin (13-methyl-tetradecanoyl, iso-C15) + Glycerol | cytosol | 2.7.8.- | ECP03052605_RS07070 or ECP03052605_RS04460 | -
isohexadecanoyl-cardiolipin synthase | 2 Phosphatidylglycerol (14-methylpentadecanoyl, iso-C16) ⇌ cardiolipin (14-methyl-pentadecanoyl, iso-C16) + Glycerol | cytosol | 2.7.8.- | ECP03052605_RS07070 or ECP03052605_RS04460 | -
isoheptadecanoyl-cardiolipin synthase | 2 Phosphatidylglycerol (15-methyl-hexadecanoyl, iso-C17) ⇌ cardiolipin (15-methyl-hexadecanoyl, iso-C17) + Glycerol | cytosol | 2.7.8.- | ECP03052605_RS04460 or ECP03052605_RS07070 | -
Glycerol dehydrogenase | Glycerol + NAD+ → glycerone + H+ + NADH | cytosol | 1.1.1.6 | ECP03052605_RS03305 or ECP03052605_RS21170 | -
Glycerol Kinase | ATP + Glycerol → ADP + Glycerol 3-phosphate + H+ | cytosol | 2.7.1.30 | ECP03052605_RS21065 | -
glycerol-3-phosphate acyltransferase (C12:0) | Dodecanoyl-ACP (n-C12:0ACP) + Glycerol 3-phosphate → 1-acyl-sn-glycerol 3-phosphate(2-) + acyl carrier protein | cytosol | 2.3.1.15 | ECP03052605_RS21630 or (ECP03052605_RS16425 and ECP03052605_RS06360) | -
1-tetradecanoyl-sn-glycerol 3-phosphate O-acyltransferase (n-C12:0) | 1-acyl-sn-glycerol 3-phosphate(2-) + Dodecanoyl-ACP (n-C12:0ACP) → acyl carrier protein + 1,2-didodecanoyl-sn-glycerol 3-phosphate | cytosol | 2.3.1.51 | ECP03052605_RS16195 | -
CDP-diacylglycerol synthetase (n-C12:0) | CTP + H+ + 1,2-didodecanoyl-sn-glycerol 3-phosphate → CDP-1,2-didodecanoylglycerol + Diphosphate | cytosol | 2.7.7.41 | ECP03052605_RS00830 | -
CDP-Diacylglycerol pyrophostatase (n-C12:0) | CDP-1,2-didodecanoylglycerol + H2O → CMP + 2 H+ + 1,2-didodecanoyl-sn-glycerol 3-phosphate | cytosol | 3.6.1.26 | ECP03052605_RS21025 | -
Phosphatidylglycerol synthase (n-C12:0) | CDP-1,2-didodecanoylglycerol + Glycerol 3-phosphate → CMP + H+ + Phosphatidylglycerophosphate (didodecanoyl, n-C12:0) | cytosol | 2.7.8.5 | ECP03052605_RS10690 | -
phosphatidylglycerol phosphate phosphatase (n-C14:0) | H2O + Phosphatidylglycerophosphate (didodecanoyl, n-C12:0) → Phosphatidylglycerol (didodecanoyl, n-C12:0) + phosphate | cytosol | 3.1.3.27 | ECP03052605_RS02520 or ECP03052605_RS07300 | -
Phosphatidylserine syntase (n-C12:0) | CDP-1,2-didodecanoylglycerol + L-serine → CMP + H+ + phosphatidylserine (didodecanoyl, n-C12:0) | cytosol | 2.7.8.8 | ECP03052605_RS14130 | -
Phosphatidylserine decarboxylase (n-C12:0) | H+ + phosphatidylserine (didodecanoyl, n-C12:0) → CO2 + phosphatidylethanolamine (didodecanoyl, n-C12:0) | cytosol | 4.1.1.65 | ECP03052605_RS22350 | -
Lysophospholipase L1 (2-acylglycerophosphotidate, n-C12:0) | 1-acyl-sn-glycerol 3-phosphate(2-) + H2O → laurate + Glycerol 3-phosphate + H+ | cytosol | 3.1.1.5 | ECP03052605_RS20550 | -
glycerol-3-phosphate acyltransferase (C14:0) | Glycerol 3-phosphate + Myristoyl-ACP (n-C14:0ACP) → 1-tetradecanoyl-sn-glycerol 3-phosphate + acyl carrier protein | cytosol | 2.3.1.15 | ECP03052605_RS21630 or (ECP03052605_RS16425 and ECP03052605_RS06360) | -
1-tetradecanoyl-sn-glycerol 3-phosphate O-acyltransferase (n-C14:0) | 1-tetradecanoyl-sn-glycerol 3-phosphate + Myristoyl-ACP (n-C14:0ACP) → acyl carrier protein + 1,2-ditetradecanoyl-sn-glycerol 3-phosphate | cytosol | 2.3.1.51 | ECP03052605_RS16195 | -
Lysophospholipase L1 (2-acylglycerophosphotidate, n-C14:0) | 1-tetradecanoyl-sn-glycerol 3-phosphate + H2O → Glycerol 3-phosphate + H+ + tetradecanoate (n-C14:0) | cytosol | 3.1.1.5 | ECP03052605_RS20550 | -
glycerol-3-phosphate acyltransferase (C14:1) | Glycerol 3-phosphate + cis-tetradec-7-enoyl-[acyl-carrier protein] (n-C14:1) → 1-tetradec-7-enoyl-sn-glycerol 3-phosphate + acyl carrier protein | cytosol | 2.3.1.15 | ECP03052605_RS21630 or (ECP03052605_RS06360 and ECP03052605_RS16425) | -
1-tetradec-7-enoyl-sn-glycerol 3-phosphate O-acyltransferase (n-C14:1) | 1-tetradec-7-enoyl-sn-glycerol 3-phosphate + cis-tetradec-7-enoyl-[acyl-carrier protein] (n-C14:1) → acyl carrier protein + 1,2-ditetradec-7-enoyl-sn-glycerol 3-phosphate | cytosol | 2.3.1.51 | ECP03052605_RS16195 | -
CDP-diacylglycerol synthetase (n-C14:1) | CTP + H+ + 1,2-ditetradec-7-enoyl-sn-glycerol 3-phosphate → CDP-1,2-ditetradec-7-enoylglycerol + Diphosphate | cytosol | 2.7.7.41 | ECP03052605_RS00830 | -
CDP-Diacylglycerol pyrophostatase (n-C14:1) | CDP-1,2-ditetradec-7-enoylglycerol + H2O → CMP + 2 H+ + 1,2-ditetradec-7-enoyl-sn-glycerol 3-phosphate | cytosol | 3.6.1.26 | ECP03052605_RS21025 | -
Phosphatidylglycerol synthase (n-C14:1) | CDP-1,2-ditetradec-7-enoylglycerol + Glycerol 3-phosphate → CMP + H+ + Phosphatidylglycerophosphate (ditetradec-7-enoyl, n-C14:1) | cytosol | 2.7.8.5 | ECP03052605_RS10690 | -
phosphatidylglycerol phosphate phosphatase (n-C14:1) | H2O + Phosphatidylglycerophosphate (ditetradec-7-enoyl, n-C14:1) → Phosphatidylglycerol (ditetradec-7-enoyl, n-C14:1) + phosphate | cytosol | 3.1.3.27 | ECP03052605_RS02520 or ECP03052605_RS07300 | -
Phosphatidylserine syntase (n-C14:1) | CDP-1,2-ditetradec-7-enoylglycerol + L-serine → CMP + H+ + phosphatidylserine (ditetradec-7-enoyl, n-C14:1) | cytosol | 2.7.8.8 | ECP03052605_RS14130 | -
Phosphatidylserine decarboxylase (n-C14:1) | H+ + phosphatidylserine (ditetradec-7-enoyl, n-C14:1) → CO2 + phosphatidylethanolamine (ditetradec-7-enoyl, n-C14:1) | cytosol | 4.1.1.65 | ECP03052605_RS22350 | -
Lysophospholipase L1 (2-acylglycerophosphotidate, n-C14:1) | 1-tetradec-7-enoyl-sn-glycerol 3-phosphate + H2O → Glycerol 3-phosphate + H+ + tetradecenoate (n-C14:1) | cytosol | 3.1.1.5 | ECP03052605_RS20550 | -
glycerol-3-phosphate acyltransferase (C16:0) | Glycerol 3-phosphate + Palmitoyl-ACP (n-C16:0ACP) → 1-hexadecanoyl-sn-glycerol 3-phosphate + acyl carrier protein | cytosol | 2.3.1.15 | ECP03052605_RS21630 or (ECP03052605_RS16425 and ECP03052605_RS06360) | -
palmitoyl-1-acylglycerol-3-phosphate O-acyltransferase | 1-hexadecanoyl-sn-glycerol 3-phosphate + Palmitoyl-CoA (n-C16:0CoA) → CoA + 1,2-dihexadecanoyl-sn-glycerol 3-phosphate | cytosol | 2.3.1.51 | ECP03052605_RS16195 | -
CDP-diacylglycerol synthetase (n-C16:0) | CTP + H+ + 1,2-dihexadecanoyl-sn-glycerol 3-phosphate → CDP-1,2-dihexadecanoylglycerol + Diphosphate | cytosol | 2.7.7.41 | ECP03052605_RS00830 | -
CDP-Diacylglycerol pyrophostatase (n-C16:0) | CDP-1,2-dihexadecanoylglycerol + H2O → CMP + 2 H+ + 1,2-dihexadecanoyl-sn-glycerol 3-phosphate | cytosol | 3.6.1.26 | ECP03052605_RS21025 | -
Phosphatidylglycerol synthase (n-C16:0) | CDP-1,2-dihexadecanoylglycerol + Glycerol 3-phosphate → CMP + H+ + Phosphatidylglycerophosphate (dihexadecanoyl, n-C16:0) | cytosol | 2.7.8.5 | ECP03052605_RS10690 | -
phosphatidylglycerol phosphate phosphatase (n-C16:0) | H2O + Phosphatidylglycerophosphate (dihexadecanoyl, n-C16:0) → Phosphatidylglycerol (dihexadecanoyl, n-C16:0) + phosphate | cytosol | 3.1.3.27 | ECP03052605_RS02520 or ECP03052605_RS07300 | -
Phosphatidylserine syntase (n-C16:0) | CDP-1,2-dihexadecanoylglycerol + L-serine → CMP + H+ + phosphatidylserine (dihexadecanoyl, n-C16:0) | cytosol | 2.7.8.8 | ECP03052605_RS14130 | -
Phosphatidylserine decarboxylase (n-C16:0) | H+ + phosphatidylserine (dihexadecanoyl, n-C16:0) → CO2 + phosphatidylethanolamine (dihexadecanoyl, n-C16:0) | cytosol | 4.1.1.65 | ECP03052605_RS22350 | -
1-hexadecanoyl-sn-glycerol 3-phosphate O-acyltransferase (n-C16:0) | 1-hexadecanoyl-sn-glycerol 3-phosphate + Palmitoyl-ACP (n-C16:0ACP) → acyl carrier protein + 1,2-dihexadecanoyl-sn-glycerol 3-phosphate | cytosol | 2.3.1.51 | ECP03052605_RS16195 | -
Lysophospholipase L1 (2-acylglycerophosphotidate, n-C16:0) | 1-hexadecanoyl-sn-glycerol 3-phosphate + H2O → Glycerol 3-phosphate + H+ + Hexadecanoate (n-C16:0) | cytosol | 3.1.1.5 | ECP03052605_RS20550 | -
glycerol-3-phosphate acyltransferase (C16:1) | Glycerol 3-phosphate + cis-hexadec-9-enoyl-[acyl-carrier protein] (n-C16:1) → 1-hexadec-9-enoyl-sn-glycerol 3-phosphate + acyl carrier protein | cytosol | 2.3.1.15 | ECP03052605_RS21630 or (ECP03052605_RS06360 and ECP03052605_RS16425) | -
1-hexadec-7-enoyl-sn-glycerol 3-phosphate O-acyltransferase (n-C16:1) | 1-hexadec-9-enoyl-sn-glycerol 3-phosphate + cis-hexadec-9-enoyl-[acyl-carrier protein] (n-C16:1) → acyl carrier protein + 1,2-dihexadec-9-enoyl-sn-glycerol 3-phosphate | cytosol | 2.3.1.51 | ECP03052605_RS16195 | -
CDP-diacylglycerol synthetase (n-C16:1) | CTP + H+ + 1,2-dihexadec-9-enoyl-sn-glycerol 3-phosphate → CDP-1,2-dihexadec-9-enoylglycerol + Diphosphate | cytosol | 2.7.7.41 | ECP03052605_RS00830 | -
CDP-Diacylglycerol pyrophostatase (n-C16:1) | CDP-1,2-dihexadec-9-enoylglycerol + H2O → CMP + 2 H+ + 1,2-dihexadec-9-enoyl-sn-glycerol 3-phosphate | cytosol | 3.6.1.26 | ECP03052605_RS21025 | -
Phosphatidylglycerol synthase (n-C16:1) | CDP-1,2-dihexadec-9-enoylglycerol + Glycerol 3-phosphate → CMP + H+ + Phosphatidylglycerophosphate (dihexadec-9-enoyl, n-C16:1) | cytosol | 2.7.8.5 | ECP03052605_RS10690 | -
phosphatidylglycerol phosphate phosphatase (n-C16:1) | H2O + Phosphatidylglycerophosphate (dihexadec-9-enoyl, n-C16:1) → Phosphatidylglycerol (dihexadec-9-enoyl, n-C16:1) + phosphate | cytosol | 3.1.3.27 | ECP03052605_RS02520 or ECP03052605_RS07300 | -
Phosphatidylserine syntase (n-C16:1) | CDP-1,2-dihexadec-9-enoylglycerol + L-serine → CMP + H+ + phosphatidylserine (dihexadec-9-enoyl, n-C16:1) | cytosol | 2.7.8.8 | ECP03052605_RS14130 | -
Phosphatidylserine decarboxylase (n-C16:1) | H+ + phosphatidylserine (dihexadec-9-enoyl, n-C16:1) → CO2 + phosphatidylethanolamine (dihexadec-9enoyl, n-C16:1) | cytosol | 4.1.1.65 | ECP03052605_RS22350 | -
Lysophospholipase L1 (2-acylglycerophosphotidate, n-C16:1) | 1-hexadec-9-enoyl-sn-glycerol 3-phosphate + H2O → Glycerol 3-phosphate + H+ + Hexadecenoate (n-C16:1) | cytosol | 3.1.1.5 | ECP03052605_RS20550 | -
glycerol-3-phosphate acyltransferase (C18:0) | Glycerol 3-phosphate + Octadecanoyl-ACP (n-C18:0ACP) → 1-octadecanoyl-sn-glycerol 3-phosphate + acyl carrier protein | cytosol | 2.3.1.15 | ECP03052605_RS21630 or (ECP03052605_RS16425 and ECP03052605_RS06360) | -
stearoyl-1-acylglycerol-3-phosphate O-acyltransferase | 1-octadecanoyl-sn-glycerol 3-phosphate + Stearoyl-CoA (n-C18:0CoA) → CoA + 1,2-dioctadecanoyl-sn-glycerol 3-phosphate | cytosol | 2.3.1.51 | ECP03052605_RS16195 | -
CDP-diacylglycerol synthetase (n-C18:0) | CTP + H+ + 1,2-dioctadecanoyl-sn-glycerol 3-phosphate → CDP-1,2-dioctadecanoylglycerol + Diphosphate | cytosol | 2.7.7.41 | ECP03052605_RS00830 | -
CDP-Diacylglycerol pyrophostatase (n-C18:0) | CDP-1,2-dioctadecanoylglycerol + H2O → CMP + 2 H+ + 1,2-dioctadecanoyl-sn-glycerol 3-phosphate | cytosol | 3.6.1.26 | ECP03052605_RS21025 | -
Phosphatidylglycerol synthase (n-C18:0) | CDP-1,2-dioctadecanoylglycerol + Glycerol 3-phosphate → CMP + H+ + Phosphatidylglycerophosphate (dioctadecanoyl, n-C18:0) | cytosol | 2.7.8.5 | ECP03052605_RS10690 | -
phosphatidylglycerol phosphate phosphatase (n-C18:0) | H2O + Phosphatidylglycerophosphate (dioctadecanoyl, n-C18:0) → Phosphatidylglycerol (dioctadecanoyl, n-C18:0) + phosphate | cytosol | 3.1.3.27 | ECP03052605_RS02520 or ECP03052605_RS07300 | -
Phosphatidylserine syntase (n-C18:0) | CDP-1,2-dioctadecanoylglycerol + L-serine → CMP + H+ + phosphatidylserine (dioctadecanoyl, n-C18:0) | cytosol | 2.7.8.8 | ECP03052605_RS14130 | -
Phosphatidylserine decarboxylase (n-C18:0) | H+ + phosphatidylserine (dioctadecanoyl, n-C18:0) → CO2 + phosphatidylethanolamine (dioctadecanoyl, n-C18:0) | cytosol | 4.1.1.65 | ECP03052605_RS22350 | -
1-octadecanoyl-sn-glycerol 3-phosphate O-acyltransferase (n-C18:0) | 1-octadecanoyl-sn-glycerol 3-phosphate + Octadecanoyl-ACP (n-C18:0ACP) → acyl carrier protein + 1,2-dioctadecanoyl-sn-glycerol 3-phosphate | cytosol | 2.3.1.51 | ECP03052605_RS16195 | -
Lysophospholipase L1 (2-acylglycerophosphotidate, n-C18:0) | 1-octadecanoyl-sn-glycerol 3-phosphate + H2O → Glycerol 3-phosphate + H+ + octadecanoate (n-C18:0) | cytosol | 3.1.1.5 | ECP03052605_RS20550 | -
glycerol-3-phosphate acyltransferase (C18:1) | Glycerol 3-phosphate + cis-octadec-11-enoyl-[acyl-carrier protein] (n-C18:1) → 1-octadec-11-enoyl-sn-glycerol 3-phosphate + acyl carrier protein | cytosol | 2.3.1.15 | ECP03052605_RS21630 or (ECP03052605_RS16425 and ECP03052605_RS06360) | -
1-octadec-7-enoyl-sn-glycerol 3-phosphate O-acyltransferase (n-C18:1) | 1-octadec-11-enoyl-sn-glycerol 3-phosphate + cis-octadec-11-enoyl-[acyl-carrier protein] (n-C18:1) → acyl carrier protein + 1,2-dioctadec-11-enoyl-sn-glycerol 3-phosphate | cytosol | 2.3.1.51 | ECP03052605_RS16195 | -
CDP-diacylglycerol synthetase (n-C18:1) | CTP + H+ + 1,2-dioctadec-11-enoyl-sn-glycerol 3-phosphate → CDP-1,2-dioctadec-11-enoylglycerol + Diphosphate | cytosol | 2.7.7.41 | ECP03052605_RS00830 | -
CDP-Diacylglycerol pyrophostatase (n-C18:1) | CDP-1,2-dioctadec-11-enoylglycerol + H2O → CMP + 2 H+ + 1,2-dioctadec-11-enoyl-sn-glycerol 3-phosphate | cytosol | 3.6.1.26 | ECP03052605_RS21025 | -
Phosphatidylglycerol synthase (n-C18:1) | CDP-1,2-dioctadec-11-enoylglycerol + Glycerol 3-phosphate → CMP + H+ + Phosphatidylglycerophosphate (dioctadec-11-enoyl, n-C18:1) | cytosol | 2.7.8.5 | ECP03052605_RS10690 | -
phosphatidylglycerol phosphate phosphatase (n-C18:1) | H2O + Phosphatidylglycerophosphate (dioctadec-11-enoyl, n-C18:1) → Phosphatidylglycerol (dioctadec-11-enoyl, n-C18:1) + phosphate | cytosol | 3.1.3.27 | ECP03052605_RS02520 or ECP03052605_RS07300 | -
Phosphatidylserine syntase (n-C18:1) | CDP-1,2-dioctadec-11-enoylglycerol + L-serine → CMP + H+ + phosphatidylserine (dioctadec-11-enoyl, n-C18:1) | cytosol | 2.7.8.8 | ECP03052605_RS14130 | -
Phosphatidylserine decarboxylase (n-C18:1) | H+ + phosphatidylserine (dioctadec-11-enoyl, n-C18:1) → CO2 + phosphatidylethanolamine (dioctadec-11-enoyl, n-C18:1) | cytosol | 4.1.1.65 | ECP03052605_RS22350 | -
Lysophospholipase L1 (2-acylglycerophosphotidate, n-C18:1) | 1-octadec-11-enoyl-sn-glycerol 3-phosphate + H2O → Glycerol 3-phosphate + H+ + octadecenoate (n-C18:1) | cytosol | 3.1.1.5 | ECP03052605_RS20550 | -
anteisopentadecanoyl-glycerol-3-phosphate O-acyltransferase | fa4coa,Anteiso-C15:0 CoA Anteisopentadecanoyl-CoA + Glycerol 3-phosphate + H+ → 1-anteisopentadecanoyl-sn-glycerol 3-phosphate (12-methyl-tetradecanoyl, anteiso-C15) + CoA | cytosol | 2.3.1.15 | ECP03052605_RS21630 or (ECP03052605_RS06360 and ECP03052605_RS16425) | -
anteisopentadecanoyl-1-acylglycerol-3-phosphate O-acyltransferase | 1-anteisopentadecanoyl-sn-glycerol 3-phosphate (12-methyl-tetradecanoyl, anteiso-C15) + fa4coa,Anteiso-C15:0 CoA Anteisopentadecanoyl-CoA → CoA + H+ + 1,2-dianteisopentadecanoyl-sn-glycerol 3-phosphate (12-methyl-tetradecanoyl, anteiso-C15) | cytosol | 2.3.1.51 | ECP03052605_RS16195 | -
anteisopentadecanoyl-phosphatidate cytidylyltransferase | CTP + H+ + 1,2-dianteisopentadecanoyl-sn-glycerol 3-phosphate (12-methyl-tetradecanoyl, anteiso-C15) → CDP-1,2-dianteisopentadecanoylglycerol (12-methyl-tetradecanoyl, anteiso-C15) + Diphosphate | cytosol | 2.7.7.41 | ECP03052605_RS00830 | -
anteisopentadecanoyl-CDPdiacylglycerolsn-glycerol-3-phosphate 3-phosphatidyltransferase | CDP-1,2-dianteisopentadecanoylglycerol (12-methyl-tetradecanoyl, anteiso-C15) + Glycerol 3-phosphate → CMP + H+ + Phosphatidylglycerophosphate (12-methyl-tetradecanoyl, anteiso-C15) | cytosol | 2.7.8.5 | ECP03052605_RS10690 | -
anteisopentadecanoyl-Phosphatidylglycerophosphate phosphohydrolase | H2O + Phosphatidylglycerophosphate (12-methyl-tetradecanoyl, anteiso-C15) → Phosphatidylglycerol (12-methyl-tetradecanoyl, anteiso-C15) + phosphate | cytosol | 3.1.3.27 | ECP03052605_RS02520 or ECP03052605_RS07300 | -
anteisopentadecanoyl-CDPdiacylglycerol-serine O-phosphatidyltransferase | CDP-1,2-dianteisopentadecanoylglycerol (12-methyl-tetradecanoyl, anteiso-C15) + L-serine → CMP + H+ + Phosphatidylserine (12-methyl-tetradecanoyl, anteiso-C15) | cytosol | 2.7.8.8 | ECP03052605_RS14130 | -
anteisopentadecanoyl-phosphatidylserine decarboxylase | H+ + Phosphatidylserine (12-methyl-tetradecanoyl, anteiso-C15) → CO2 + Phosphatidylethanolamine (12-methyl-tetradecanoyl, anteiso-C15) | cytosol | 4.1.1.65 | ECP03052605_RS22350 | -
anteisoheptadecanoyl-glycerol-3-phosphate O-acyltransferase | fa12coa,Anteiso-C17:0 CoA Anteisoheptadecanoyl-CoA + Glycerol 3-phosphate → 1-anteisoheptadecanoyl-sn-glycerol 3-phosphate (14-methyl-hexadecanoyl, anteiso-C17) + CoA | cytosol | 2.3.1.15 | ECP03052605_RS21630 or (ECP03052605_RS06360 and ECP03052605_RS16425) | -
anteisoheptadecanoyl-1-acylglycerol-3-phosphate O-acyltransferase | 1-anteisoheptadecanoyl-sn-glycerol 3-phosphate (14-methyl-hexadecanoyl, anteiso-C17) + fa12coa,Anteiso-C17:0 CoA Anteisoheptadecanoyl-CoA → CoA + 1,2-dianteisoheptadecanoyl-sn-glycerol 3-phosphate (14-methyl-hexadecanoyl, anteiso-C17) | cytosol | 2.3.1.51 | ECP03052605_RS16195 | -
anteisoheptadecanoyl-phosphatidate cytidylyltransferase | CTP + H+ + 1,2-dianteisoheptadecanoyl-sn-glycerol 3-phosphate (14-methyl-hexadecanoyl, anteiso-C17) → CDP-1,2-dianteisoheptadecanoylglycerol (14-methyl-hexadecanoyl, anteiso-C17) + Diphosphate | cytosol | 2.7.7.41 | ECP03052605_RS00830 | -
anteisoheptadecanoyl-CDPdiacylglycerolsn-glycerol-3-phosphate 3-phosphatidyltransferase | CDP-1,2-dianteisoheptadecanoylglycerol (14-methyl-hexadecanoyl, anteiso-C17) + Glycerol 3-phosphate → CMP + H+ + Phosphatidylglycerophosphate (14-methyl-hexadecanoyl, anteiso-C17) | cytosol | 2.7.8.5 | ECP03052605_RS10690 | -

Subsystem: Glycerophospholipid metabolism